2-Oxocarboxylic acid metabolism - Ferribacterium limneticum
KEGG pathway fle01210
Organism: Ferribacterium limneticum (Prokaryotes > Bacteria > Betaproteobacteria > Ferribacterium)
Projected from a reference pathway through KEGG orthologs, so not all of it need apply to this organism.
Class: Pathway map

2-Oxocarboxylic acids, also called 2-oxo acids and alpha-keto acids, are the most elementary set of metabolites that includes pyruvate (2-oxopropanoate), 2-oxobutanoate, oxaloacetate (2-oxosuccinate) and 2-oxoglutarate. This diagram illustrates the architecture of chain extension and modification reaction modules for 2-oxocarboxylic acids. The chain extension module RM001 is a tricarboxylic pathway where acetyl-CoA derived carbon is used to extend the chain length by one. The chain modification modules RM002 (including RM032) and RM033, together with a reductive amination step (RC00006 or RC00036), generate basic and branched-chain amino acids, respectively. The modification module RM030 is used in the biosynthesis of glucosinolates, a class of plant secondary metabolites, for conversion to oxime followed by addition of thio-glucose moiety. Furthermore, the chain extension from 2-oxoadipate to 2-oxosuberate is followed by coenzyme B biosynthesis in methonogenic archaea.

Valine/isoleucine biosynthesis, pyruvate => valine / 2-oxobutanoate => isoleucine (module M00019, complete in this genome):
1. Pyruvate => (S)-2-Acetolactate. (S)-2-Acetolactate + CO2 <=> 2 Pyruvate (R00226, EC 2.2.1.6). Catalysed by acetolactate synthase I/II/III large subunit: ilvB (KI610_07685), ilvB (KI610_14400); acetolactate synthase I/III small subunit: ilvN (KI610_07690), ilvN (KI610_14405).
2. (S)-2-Acetolactate <=> 3-Hydroxy-3-methyl-2-oxobutanoic acid (R05071, EC 1.1.1.86). Catalysed by ketol-acid reductoisomerase: ilvC (KI610_07695), ilvC (KI610_13565), ilvC (KI610_13760).
3. 3-Hydroxy-3-methyl-2-oxobutanoic acid => (R)-2,3-Dihydroxy-3-methylbutanoate. (R)-2,3-Dihydroxy-3-methylbutanoate + NADP+ <=> 3-Hydroxy-3-methyl-2-oxobutanoic acid + NADPH + H+ (R04440, EC 1.1.1.86). Catalysed by ketol-acid reductoisomerase: ilvC.
  Alternative to steps 2-3: (S)-2-Acetolactate => (R)-2,3-Dihydroxy-3-methylbutanoate. (R)-2,3-Dihydroxy-3-methylbutanoate + NADP+ <=> (S)-2-Acetolactate + NADPH + H+ (R04439, EC 1.1.1.86). Catalysed by ketol-acid reductoisomerase: ilvC.
4. (R)-2,3-Dihydroxy-3-methylbutanoate => 3-Methyl-2-oxobutanoic acid. (R)-2,3-Dihydroxy-3-methylbutanoate <=> 3-Methyl-2-oxobutanoic acid + H2O (R04441, EC 4.2.1.9). Catalysed by dihydroxy-acid dehydratase: ilvD (KI610_01635).
5. 3-Methyl-2-oxobutanoic acid <=> L-Valine. L-Valine + 2-Oxoglutarate <=> 3-Methyl-2-oxobutanoic acid + L-Glutamate (R01214, EC 2.6.1.42). Catalysed by branched-chain amino acid aminotransferase: KI610_06545.
6. New starting compound: 2-Oxobutanoate => (S)-2-Aceto-2-hydroxybutanoate. Pyruvate + 2-Oxobutanoate <=> (S)-2-Aceto-2-hydroxybutanoate + CO2 (R08648, EC 2.2.1.6). Catalysed by acetolactate synthase I/II/III large subunit: ilvB; acetolactate synthase I/III small subunit: ilvN.
7. (S)-2-Aceto-2-hydroxybutanoate <=> (R)-3-Hydroxy-3-methyl-2-oxopentanoate (R05069, EC 1.1.1.86). Catalysed by ketol-acid reductoisomerase: ilvC.
8. (R)-3-Hydroxy-3-methyl-2-oxopentanoate => (R)-2,3-Dihydroxy-3-methylpentanoate. (R)-2,3-Dihydroxy-3-methylpentanoate + NADP+ <=> (R)-3-Hydroxy-3-methyl-2-oxopentanoate + NADPH + H+ (R05068, EC 1.1.1.86). Catalysed by ketol-acid reductoisomerase: ilvC.
9. (R)-2,3-Dihydroxy-3-methylpentanoate => (S)-3-Methyl-2-oxopentanoic acid. (R)-2,3-Dihydroxy-3-methylpentanoate <=> (S)-3-Methyl-2-oxopentanoic acid + H2O (R05070, EC 4.2.1.9). Catalysed by dihydroxy-acid dehydratase: ilvD.
10. (S)-3-Methyl-2-oxopentanoic acid <=> L-Isoleucine. L-Isoleucine + 2-Oxoglutarate <=> (S)-3-Methyl-2-oxopentanoic acid + L-Glutamate (R02199, EC 2.6.1.42). Catalysed by branched-chain amino acid aminotransferase: KI610_06545.

Citrate cycle, first carbon oxidation, oxaloacetate => 2-oxoglutarate (module M00010, complete in this genome):
1. Oxaloacetate + Acetyl-CoA => Citrate. Citrate + CoA <=> Acetyl-CoA + H2O + Oxaloacetate (R00351, EC 2.3.3.1). Catalysed by citrate synthase: KI610_08850, gltA (KI610_15025).
2. Citrate => Isocitrate. Citrate <=> cis-Aconitate + H2O (R01325, EC 4.2.1.3). Catalysed by aconitate hydratase 2 / 2-methylisocitrate dehydratase: acnB (KI610_15165). Then: Isocitrate <=> cis-Aconitate + H2O (R01900, EC 4.2.1.3). Catalysed by aconitate hydratase 2 / 2-methylisocitrate dehydratase: acnB. Alternatively: Citrate <=> Isocitrate (R01324, EC 4.2.1.3). Catalysed by aconitate hydratase 2 / 2-methylisocitrate dehydratase: acnB.
3. Isocitrate => 2-Oxoglutarate. Isocitrate + NADP+ <=> Oxalosuccinate + NADPH + H+ (R01899, EC 1.1.1.42). Catalysed by isocitrate dehydrogenase: KI610_07435, icd (KI610_07440). Then: Oxalosuccinate <=> 2-Oxoglutarate + CO2 (R00268, EC 1.1.1.42). Catalysed by isocitrate dehydrogenase: KI610_07435, icd. Alternatively: Isocitrate + NADP+ <=> 2-Oxoglutarate + CO2 + NADPH + H+ (R00267, EC 1.1.1.42). Catalysed by isocitrate dehydrogenase: KI610_07435, icd. Alternatively: Isocitrate + NAD+ <=> 2-Oxoglutarate + CO2 + NADH + H+ (R00709, EC 1.1.1.41). Catalysed by isocitrate dehydrogenase (NAD+): KI610_13280.

Ornithine biosynthesis, glutamate => ornithine (module M00028, complete in this genome):
1. L-Glutamate => N-Acetyl-L-glutamate. Acetyl-CoA + L-Glutamate <=> CoA + N-Acetyl-L-glutamate (R00259, EC 2.3.1.1). Catalysed by glutamate N-acetyltransferase / amino-acid N-acetyltransferase: argJ (KI610_03035); amino-acid N-acetyltransferase: argA (KI610_02510).
2. N-Acetyl-L-glutamate => N-Acetyl-L-glutamate 5-phosphate. ATP + N-Acetyl-L-glutamate <=> ADP + N-Acetyl-L-glutamate 5-phosphate (R02649, EC 2.7.2.8). Catalysed by acetylglutamate kinase: argB (KI610_16600).
3. N-Acetyl-L-glutamate 5-phosphate => N-Acetyl-L-glutamate 5-semialdehyde. N-Acetyl-L-glutamate 5-semialdehyde + Orthophosphate + NADP+ <=> N-Acetyl-L-glutamate 5-phosphate + NADPH + H+ (R03443, EC 1.2.1.38). Catalysed by N-acetyl-gamma-glutamyl-phosphate reductase: argC (KI610_12215).
4. N-Acetyl-L-glutamate 5-semialdehyde => N-Acetylornithine. N-Acetylornithine + 2-Oxoglutarate <=> N-Acetyl-L-glutamate 5-semialdehyde + L-Glutamate (R02283, EC 2.6.1.11). Catalysed by acetylornithine/N-succinyldiaminopimelate aminotransferase: KI610_07890, KI610_14920.
5. N-Acetylornithine => L-Ornithine. N-Acetylornithine + L-Glutamate <=> L-Ornithine + N-Acetyl-L-glutamate (R02282, EC 2.3.1.35). Catalysed by glutamate N-acetyltransferase / amino-acid N-acetyltransferase: argJ.

Leucine biosynthesis, 2-oxoisovalerate => 2-oxoisocaproate (module M00432, complete in this genome):
1. 3-Methyl-2-oxobutanoic acid + Acetyl-CoA => alpha-Isopropylmalate. alpha-Isopropylmalate + CoA <=> Acetyl-CoA + 3-Methyl-2-oxobutanoic acid + H2O (R01213, EC 2.3.3.13). Catalysed by 2-isopropylmalate synthase: KI610_07705, leuA (KI610_17185).
2. alpha-Isopropylmalate => (2R,3S)-3-Isopropylmalate. alpha-Isopropylmalate <=> 2-Isopropylmaleate + H2O (R03968, EC 4.2.1.33). Catalysed by 3-isopropylmalate/(R)-2-methylmalate dehydratase large subunit: leuC (KI610_04605); 3-isopropylmalate/(R)-2-methylmalate dehydratase small subunit: leuD (KI610_04615). Then: (2R,3S)-3-Isopropylmalate <=> 2-Isopropylmaleate + H2O (R04001, EC 4.2.1.33). Catalysed by 3-isopropylmalate/(R)-2-methylmalate dehydratase large subunit: leuC; 3-isopropylmalate/(R)-2-methylmalate dehydratase small subunit: leuD.
3. (2R,3S)-3-Isopropylmalate => 4-Methyl-2-oxopentanoate. (2R,3S)-3-Isopropylmalate + NAD+ <=> (2S)-2-Isopropyl-3-oxosuccinate + NADH + H+ (R04426, EC 1.1.1.85). Catalysed by 3-isopropylmalate dehydrogenase: leuB (KI610_04620). Then: 4-Methyl-2-oxopentanoate + CO2 <=> (2S)-2-Isopropyl-3-oxosuccinate (R01652). Non-enzymatic.

Pyruvate oxidation, pyruvate => acetyl-CoA (module M00307, complete in this genome):
1. Pyruvate + Thiamin diphosphate => 2-(alpha-Hydroxyethyl)thiamine diphosphate. Pyruvate + Thiamin diphosphate <=> 2-(alpha-Hydroxyethyl)thiamine diphosphate + CO2 (R00014, EC 1.2.4.1, 2.2.1.6). Catalysed by pyruvate dehydrogenase E1 component: aceE (KI610_02160); acetolactate synthase I/II/III large subunit: ilvB; acetolactate synthase I/III small subunit: ilvN.
2. 2-(alpha-Hydroxyethyl)thiamine diphosphate + Enzyme N6-(lipoyl)lysine <=> [Dihydrolipoyllysine-residue acetyltransferase] S-acetyldihydrolipoyllysine + Thiamin diphosphate (R03270, EC 1.2.4.1). Catalysed by pyruvate dehydrogenase E1 component: aceE.
3. [Dihydrolipoyllysine-residue acetyltransferase] S-acetyldihydrolipoyllysine => Acetyl-CoA + Enzyme N6-(dihydrolipoyl)lysine. Acetyl-CoA + Enzyme N6-(dihydrolipoyl)lysine <=> CoA + [Dihydrolipoyllysine-residue acetyltransferase] S-acetyldihydrolipoyllysine (R02569, EC 2.3.1.12). Catalysed by pyruvate dehydrogenase E2 component (dihydrolipoyllysine-residue acetyltransferase): aceF (KI610_02155).
  Alternative to steps 1-3: Pyruvate => Acetyl-CoA. Pyruvate + CoA + NAD+ <=> Acetyl-CoA + CO2 + NADH + H+ (R00209, EC 1.2.1.104). Catalysed by pyruvate dehydrogenase E1 component: aceE; dihydrolipoyl dehydrogenase: lpdA (KI610_02150), lpdA (KI610_15010); pyruvate dehydrogenase E2 component (dihydrolipoyllysine-residue acetyltransferase): aceF. Alternatively: 2 Reduced ferredoxin + Acetyl-CoA + CO2 + 2 H+ <=> 2 Oxidized ferredoxin + Pyruvate + CoA (R01196, EC 1.2.7.1). Catalysed by pyruvate-ferredoxin/flavodoxin oxidoreductase: nifJ (KI610_14900). Alternatively: Pyruvate + CoA + Oxidized flavodoxin <=> Acetyl-CoA + CO2 + Reduced flavodoxin (R10866, EC 1.2.8.1). Catalysed by pyruvate-ferredoxin/flavodoxin oxidoreductase: nifJ.
4. Enzyme N6-(dihydrolipoyl)lysine => Enzyme N6-(lipoyl)lysine. Enzyme N6-(dihydrolipoyl)lysine + NAD+ <=> Enzyme N6-(lipoyl)lysine + NADH + H+ (R07618, EC 1.8.1.4). Catalysed by dihydrolipoyl dehydrogenase: lpdA.

Isoleucine biosynthesis, pyruvate => 2-oxobutanoate (module M00535, partly present):
1. Pyruvate => (R)-2-Methylmalate. Reaction R07399. No gene is listed for this step.
2. (R)-2-Methylmalate => 2-Methylmaleate. (R)-2-Methylmalate <=> 2-Methylmaleate + H2O (R03896, EC 4.2.1.35). Catalysed by 3-isopropylmalate/(R)-2-methylmalate dehydratase large subunit: leuC; 3-isopropylmalate/(R)-2-methylmalate dehydratase small subunit: leuD.
3. 2-Methylmaleate => D-erythro-3-Methylmalate. 2-Methylmaleate + H2O <=> D-erythro-3-Methylmalate (R03898, EC 4.2.1.35). Catalysed by 3-isopropylmalate/(R)-2-methylmalate dehydratase large subunit: leuC; 3-isopropylmalate/(R)-2-methylmalate dehydratase small subunit: leuD.
4. D-erythro-3-Methylmalate => 2-Oxobutanoate. 2-Oxobutanoate + CO2 + NADH + H+ <=> D-erythro-3-Methylmalate + NAD+ (R00994, EC 1.1.1.85). Catalysed by 3-isopropylmalate dehydrogenase: leuB.

Further reactions:
  L-Aspartate => 4-Phospho-L-aspartate. ATP + L-Aspartate <=> ADP + 4-Phospho-L-aspartate (R00480, EC 2.7.2.4). Catalysed by aspartate kinase: KI610_10185.
  4-Phospho-L-aspartate => L-Aspartate 4-semialdehyde. L-Aspartate 4-semialdehyde + Orthophosphate + NADP+ <=> 4-Phospho-L-aspartate + NADPH + H+ (R02291, EC 1.2.1.11). Catalysed by aspartate-semialdehyde dehydrogenase: asd (KI610_04625).
  2-Oxoglutarate <=> L-Glutamate. L-Alanine + 2-Oxoglutarate <=> Pyruvate + L-Glutamate (R00258, EC 2.6.1.2). Catalysed by alanine-synthesizing transaminase: KI610_10870.
  2-Oxoglutarate => Succinyl-CoA. 2-Oxoglutarate + CoA + NAD+ <=> Succinyl-CoA + CO2 + NADH + H+ (R08549, EC 1.2.1.105). Catalysed by 2-oxoglutarate dehydrogenase E1 component: KI610_15020; dihydrolipoyl dehydrogenase: lpdA; 2-oxoglutarate dehydrogenase E2 component (dihydrolipoamide succinyltransferase): odhB (KI610_15015).
  2-Oxoadipate => Glutaryl-CoA. 2-Oxoadipate + CoA + NAD+ <=> Glutaryl-CoA + CO2 + NADH + H+ (R01933, EC 1.2.1.-). Catalysed by dihydrolipoyl dehydrogenase: lpdA; 2-oxoglutarate dehydrogenase E2 component (dihydrolipoamide succinyltransferase): odhB.
  3-Methyl-2-oxobutanoic acid => 2-Methylpropanoyl-CoA. 3-Methyl-2-oxobutanoic acid + CoA + NAD+ <=> 2-Methylpropanoyl-CoA + CO2 + NADH + H+ (R01210, EC 1.2.1.25). Catalysed by dihydrolipoyl dehydrogenase: lpdA.
  2-Oxobutanoate <=> (S)-2-Aminobutanoate. (S)-2-Aminobutanoate + 2-Oxoglutarate <=> 2-Oxobutanoate + L-Glutamate (R10991, EC 2.6.1.42). Catalysed by branched-chain amino acid aminotransferase: KI610_06545.
  (S)-3-Methyl-2-oxopentanoic acid => (S)-2-Methylbutanoyl-CoA. (S)-3-Methyl-2-oxopentanoic acid + CoA + NAD+ <=> (S)-2-Methylbutanoyl-CoA + CO2 + NADH + H+ (R03171, EC 1.2.1.25). Catalysed by dihydrolipoyl dehydrogenase: lpdA.
  alpha-Isopropylmalate => (2R,3S)-3-Isopropylmalate. (2R,3S)-3-Isopropylmalate <=> alpha-Isopropylmalate (R10170, EC 4.2.1.33). Catalysed by 3-isopropylmalate/(R)-2-methylmalate dehydratase large subunit: leuC; 3-isopropylmalate/(R)-2-methylmalate dehydratase small subunit: leuD.
  (2R,3S)-3-Isopropylmalate => 4-Methyl-2-oxopentanoate. (2R,3S)-3-Isopropylmalate + NAD+ <=> 4-Methyl-2-oxopentanoate + CO2 + NADH + H+ (R10052, EC 1.1.1.85). Catalysed by 3-isopropylmalate dehydrogenase: leuB.
  4-Methyl-2-oxopentanoate <=> L-Leucine. L-Leucine + 2-Oxoglutarate <=> 4-Methyl-2-oxopentanoate + L-Glutamate (R01090, EC 2.6.1.42). Catalysed by branched-chain amino acid aminotransferase: KI610_06545.
  4-Methyl-2-oxopentanoate => 3-Methylbutanoyl-CoA. 4-Methyl-2-oxopentanoate + CoA + NAD+ <=> 3-Methylbutanoyl-CoA + CO2 + NADH + H+ (R01651, EC 1.2.1.25). Catalysed by dihydrolipoyl dehydrogenase: lpdA.
  2-(2'-Methylthio)ethylmalic acid <=> 3-(2'-Methylthio)ethylmalic acid (R08620, EC 4.2.1.170). Catalysed by 3-isopropylmalate/(R)-2-methylmalate dehydratase large subunit: leuC.
  Links 2-Oxo-5-methylthiopentanoic acid and Homomethionine. 2-Oxo-5-methylthiopentanoic acid + L-Amino acid <=> Homomethionine + 2-Oxo acid (R08622, EC 2.6.1.-). Catalysed by branched-chain amino acid aminotransferase: KI610_06545.
  2-(3'-Methylthio)propylmalic acid <=> 3-(3'-Methylthio)propylmalic acid (R08624, EC 4.2.1.170). Catalysed by 3-isopropylmalate/(R)-2-methylmalate dehydratase large subunit: leuC.
  Links 2-Oxo-6-methylthiohexanoic acid and Dihomomethionine. 2-Oxo-6-methylthiohexanoic acid + L-Amino acid <=> Dihomomethionine + 2-Oxo acid (R08626, EC 2.6.1.-). Catalysed by branched-chain amino acid aminotransferase: KI610_06545.
  2-(4'-Methylthio)butylmalic acid <=> 3-(4'-Methylthio)butylmalic acid (R08628, EC 4.2.1.170). Catalysed by 3-isopropylmalate/(R)-2-methylmalate dehydratase large subunit: leuC.
  2-(5'-Methylthio)pentylmalic acid <=> 3-(5'-Methylthio)pentylmalic acid (R08634, EC 4.2.1.170). Catalysed by 3-isopropylmalate/(R)-2-methylmalate dehydratase large subunit: leuC.
  2-(6'-Methylthio)hexylmalic acid <=> 3-(6'-Methylthio)hexylmalic acid (R08641, EC 4.2.1.170). Catalysed by 3-isopropylmalate/(R)-2-methylmalate dehydratase large subunit: leuC.
  2-(7'-Methylthio)heptylmalic acid <=> 3-(7'-Methylthio)heptylmalic acid (R08645, EC 4.2.1.170). Catalysed by 3-isopropylmalate/(R)-2-methylmalate dehydratase large subunit: leuC.

Modules complete in this genome:
  Valine/isoleucine biosynthesis, pyruvate => valine / 2-oxobutanoate => isoleucine (M00019)
  Ornithine biosynthesis, glutamate => ornithine (M00028)
  Citrate cycle, first carbon oxidation, oxaloacetate => 2-oxoglutarate (M00010)
  Citrate cycle, second carbon oxidation, 2-oxoglutarate => oxaloacetate (M00011)
  Leucine biosynthesis, 2-oxoisovalerate => 2-oxoisocaproate (M00432)
  Pyruvate oxidation, pyruvate => acetyl-CoA (M00307)
